A KEGG organism pathway
Organism: Escherichia coli O103:H2 12009 (EHEC) (Prokaryotes > Bacteria > Enterobacteria > Escherichia)
Projected from a reference pathway through KEGG orthologs, so not all of it need apply to this organism.

Reaction sequence 1:
Step 1: L-Glutamine => Carbamoyl phosphate. 2 ATP + L-Glutamine + HCO3- + H2O <=> 2 ADP + Orthophosphate + L-Glutamate + Carbamoyl phosphate (R00575, EC 6.3.5.5). Catalysed by carbamoyl-phosphate synthase large subunit: carB (ECO103_0034); carbamoyl-phosphate synthase small subunit: carA (ECO103_0033).
Step 2: Carbamoyl phosphate => N-Carbamoyl-L-aspartate. Carbamoyl phosphate + L-Aspartate <=> Orthophosphate + N-Carbamoyl-L-aspartate (R01397, EC 2.1.3.2). Catalysed by aspartate carbamoyltransferase catalytic subunit: pyrB (ECO103_5042); aspartate carbamoyltransferase regulatory subunit: pyrI (ECO103_5041).
Step 3: N-Carbamoyl-L-aspartate <=> (S)-Dihydroorotate. (S)-Dihydroorotate + H2O <=> N-Carbamoyl-L-aspartate (R01993, EC 3.5.2.3). Catalysed by dihydroorotase: pyrC (ECO103_1107).
Step 4: (S)-Dihydroorotate <=> Orotate. (S)-Dihydroorotate + Quinone <=> Orotate + Hydroquinone (R01868, EC 1.3.5.2). Catalysed by dihydroorotate dehydrogenase: pyrD (ECO103_0991).
Step 5: Orotate + 5-Phospho-alpha-D-ribose 1-diphosphate <=> Orotidine 5'-phosphate. Orotidine 5'-phosphate + Diphosphate <=> Orotate + 5-Phospho-alpha-D-ribose 1-diphosphate (R01870, EC 2.4.2.10). Catalysed by orotate phosphoribosyltransferase: pyrE (ECO103_4540).
Step 6: Orotidine 5'-phosphate => UMP. Orotidine 5'-phosphate <=> UMP + CO2 (R00965, EC 4.1.1.23). Catalysed by orotidine-5'-phosphate decarboxylase: pyrF (ECO103_1444).

Reaction sequence 2:
Step 1: UDP => dUDP. dUDP + Thioredoxin disulfide + H2O <=> Thioredoxin + UDP (R02018, EC 1.17.4.1). Catalysed by ribonucleoside-diphosphate reductase alpha chain: nrdA (ECO103_2703), nrdE (ECO103_3216); ribonucleoside-diphosphate reductase beta chain: nrdB (ECO103_2704), nrdF (ECO103_3217).
Step 2: dUDP <=> dUTP. ATP + dUDP <=> ADP + dUTP (R02331, EC 2.7.4.6). Catalysed by nucleoside-diphosphate kinase: ndk (ECO103_3035).
Step 3: dUTP => dUMP. dUTP + H2O <=> dUMP + Diphosphate (R02100, EC 3.6.1.23). Catalysed by dUTP diphosphatase: dut (ECO103_4542).
Step 4: dUMP => dTMP. dUMP + 5,10-Methylenetetrahydrofolate <=> Dihydrofolate + dTMP (R02101, EC 2.1.1.45). Catalysed by thymidylate synthase: thyA (ECO103_3386).
Step 5: dTMP => dTDP. ATP + dTMP <=> ADP + dTDP (R02094, EC 2.7.4.9). Catalysed by dTMP kinase: tmk (ECO103_1143).
Step 6: dTDP <=> dTTP. ATP + dTDP <=> ADP + dTTP (R02093, EC 2.7.4.6). Catalysed by nucleoside-diphosphate kinase: ndk.

Reaction sequence 3:
Step 1: UMP <=> UDP. ATP + UMP <=> ADP + UDP (R00158, EC 2.7.4.22). Catalysed by uridylate kinase: pyrH (ECO103_0169).
Step 2: UDP <=> UTP. ATP + UDP <=> ADP + UTP (R00156, EC 2.7.4.6). Catalysed by nucleoside-diphosphate kinase: ndk.
Step 3: UTP => CTP. ATP + UTP + Ammonia <=> ADP + Orthophosphate + CTP (R00571, EC 6.3.4.2). Catalysed by CTP synthase: pyrG (ECO103_3323). Alternatively: ATP + UTP + L-Glutamine + H2O <=> ADP + Orthophosphate + CTP + L-Glutamate (R00573, EC 6.3.4.2). Catalysed by CTP synthase: pyrG.
Step 4: CTP <=> CDP. ATP + CDP <=> ADP + CTP (R00570, EC 2.7.4.6). Catalysed by nucleoside-diphosphate kinase: ndk.

Reaction sequence 4:
Step 1: Uracil => (Z)-3-Ureidoacrylate peracid. Uracil + Reduced FMN + Oxygen <=> (Z)-3-Ureidoacrylate peracid + FMN (R09936, EC 1.14.99.46). Catalysed by pyrimidine oxygenase: ycdM (ECO103_1058); flavin reductase: ycdH (ECO103_1053).
Step 2: (Z)-3-Ureidoacrylate peracid => (Z)-3-Peroxyaminoacrylate. (Z)-3-Ureidoacrylate peracid + H2O <=> (Z)-3-Peroxyaminoacrylate + Carbamate (R09947, EC 3.5.1.110). Catalysed by ureidoacrylate peracid hydrolase: ycdL (ECO103_1057).
Step 3: (Z)-3-Peroxyaminoacrylate <=> Aminoacrylate (R09982). Catalysed by aminoacrylate peracid reductase: ycdK (ECO103_1056).
Step 4: Aminoacrylate => 3-Oxopropanoate. Aminoacrylate + H2O <=> 3-Oxopropanoate + Ammonia (R09983, EC 3.5.1.-). Catalysed by aminoacrylate hydrolase: rarA (ECO103_1055).
Step 5: 3-Oxopropanoate => 3-Hydroxypropanoate. 3-Hydroxypropanoate + NADP+ <=> 3-Oxopropanoate + NADPH + H+ (R09289, EC 1.1.1.-). Catalysed by 3-hydroxypropanoate dehydrogenase: ycdI (ECO103_1054); 3-hydroxy acid dehydrogenase / malonic semialdehyde reductase: ydfG (ECO103_1677).

Reaction sequence 5:
Step 1: ADP => dADP. dADP + Thioredoxin disulfide + H2O <=> Thioredoxin + ADP (R02017, EC 1.17.4.1). Catalysed by ribonucleoside-diphosphate reductase alpha chain: nrdA, nrdE; ribonucleoside-diphosphate reductase beta chain: nrdB, nrdF.
Step 2: dADP => dATP. ATP + dADP <=> ADP + dATP (R01137, EC 2.7.4.6). Catalysed by nucleoside-diphosphate kinase: ndk.
Step 3: New starting compound: GDP => dGDP. dGDP + Thioredoxin disulfide + H2O <=> GDP + Thioredoxin (R02019, EC 1.17.4.1). Catalysed by ribonucleoside-diphosphate reductase alpha chain: nrdA, nrdE; ribonucleoside-diphosphate reductase beta chain: nrdB, nrdF.
Step 4: dGDP => dGTP. ATP + dGDP <=> ADP + dGTP (R01857, EC 2.7.4.6). Catalysed by nucleoside-diphosphate kinase: ndk.
Step 5: New starting compound: CDP => dCDP. dCDP + Thioredoxin disulfide + H2O <=> Thioredoxin + CDP (R02024, EC 1.17.4.1). Catalysed by ribonucleoside-diphosphate reductase alpha chain: nrdA, nrdE; ribonucleoside-diphosphate reductase beta chain: nrdB, nrdF.
Step 6: dCDP <=> dCTP. ATP + dCDP <=> ADP + dCTP (R02326, EC 2.7.4.6). Catalysed by nucleoside-diphosphate kinase: ndk.
Step 7: New starting compound: UDP => dUDP. Reaction R02018 (nrdA, nrdE, nrdB, nrdF), as in step 1 of reaction sequence 2.
Step 8: dUDP <=> dUTP. Reaction R02331 (ndk), as in step 2 of reaction sequence 2.

Reaction sequence 6 (genes listed for only part of it):
Step 1: Uracil <=> 5,6-Dihydrouracil. 5,6-Dihydrouracil + NAD+ <=> Uracil + NADH + H+ (R00977, EC 1.3.1.1). Catalysed by dihydropyrimidine dehydrogenase (NAD+) subunit PreT: yeiT (ECO103_2621); dihydropyrimidine dehydrogenase (NAD+) subunit PreA: yeiA (ECO103_2622).
Step 2: 5,6-Dihydrouracil <=> 3-Ureidopropionate. 5,6-Dihydrouracil + H2O <=> 3-Ureidopropionate (R02269, EC 3.5.2.2). Catalysed by dihydropyrimidinase: hyuA (ECO103_3448).
Step 3: 3-Ureidopropionate => beta-Alanine. Reaction R00905. No gene is listed for this step.
Step 4: New starting compound: Thymine <=> (R)-5,6-Dihydrothymine. (R)-5,6-Dihydrothymine + NAD+ <=> Thymine + NADH + H+ (R11026, EC 1.3.1.1). Catalysed by dihydropyrimidine dehydrogenase (NAD+) subunit PreT: yeiT; dihydropyrimidine dehydrogenase (NAD+) subunit PreA: yeiA.
Step 5: (R)-5,6-Dihydrothymine <=> (R)-3-Ureidoisobutyrate. (R)-5,6-Dihydrothymine + H2O <=> (R)-3-Ureidoisobutyrate (R03055, EC 3.5.2.2). Catalysed by dihydropyrimidinase: hyuA.
Step 6: (R)-3-Ureidoisobutyrate => (R)-3-Amino-2-methylpropanoate. Reaction R04666. No gene is listed for this step.

Further reactions:
* Uracil => UMP. UMP + Diphosphate <=> Uracil + 5-Phospho-alpha-D-ribose 1-diphosphate (R00966, EC 2.4.2.9). Catalysed by uracil phosphoribosyltransferase: upp (ECO103_3015).
* UMP => Uridine. UMP + H2O <=> Uridine + Orthophosphate (R00963, EC 3.1.3.5, 3.1.3.-). Catalysed by 5'-nucleotidase: nagD (ECO103_0671); 5'/3'-nucleotidase: surE (ECO103_3286); pyrimidine 5'-nucleotidase: yjjG (ECO103_5158); 5'-nucleotidase / UDP-sugar diphosphatase: ushA (ECO103_0456).
* Uridine => UMP. ATP + Uridine <=> ADP + UMP (R00964, EC 2.7.1.48). Catalysed by uridine kinase: udk (ECO103_2545).
* Uracil <=> Pseudouridine 5'-phosphate. Uracil + D-Ribose 5-phosphate <=> Pseudouridine 5'-phosphate + H2O (R01055, EC 4.2.1.70). Catalysed by pseudouridylate synthase: yeiN (ECO103_2640).
* UMP => Uracil. UMP + H2O <=> Uracil + D-Ribose 5-phosphate (R12955, EC 3.2.2.10). Catalysed by pyrimidine/purine-5'-nucleotide nucleosidase: ygdH (ECO103_3338).
* Uridine => UMP. UTP + Uridine <=> UDP + UMP (R00967). Catalysed by uridine kinase: udk.
* Uridine => UMP. GTP + Uridine <=> GDP + UMP (R00968, EC 2.7.1.48). Catalysed by uridine kinase: udk.
* Uridine => UMP. ITP + Uridine <=> IDP + UMP (R00970). Catalysed by uridine kinase: udk.
* Uridine => Uracil. Uridine + H2O <=> Uracil + D-Ribose (R01080, EC 3.2.2.8). Catalysed by pyrimidine-specific ribonucleoside hydrolase: rihA (ECO103_0658); ribosylpyrimidine nucleosidase: rihB (ECO103_2637); non-specific riboncleoside hydrolase: rihC (ECO103_0031).
* Uridine <=> Uracil. Uridine + Orthophosphate <=> Uracil + alpha-D-Ribose 1-phosphate (R01876, EC 2.4.2.2, 2.4.2.3). Catalysed by uridine phosphorylase: udp (ECO103_4332); purine/pyrimidine-nucleoside phosphorylase: yaiE (ECO103_0366).
* Uridine => UMP. dGTP + Uridine <=> dGDP + UMP (R01880). Catalysed by uridine kinase: udk.
* Uridine => UMP. dTTP + Uridine <=> dTDP + UMP (R02097). Catalysed by uridine kinase: udk.
* Uridine => UMP. dCTP + Uridine <=> dCDP + UMP (R02327). Catalysed by uridine kinase: udk.
* Uridine => UMP. dUTP + Uridine <=> dUDP + UMP (R02332). Catalysed by uridine kinase: udk.
* dUMP => dUDP. ATP + dUMP <=> ADP + dUDP (R02098, EC 2.7.4.9). Catalysed by dTMP kinase: tmk.
* dUMP => Deoxyuridine. dUMP + H2O <=> Deoxyuridine + Orthophosphate (R02102, EC 3.1.3.5, 3.1.3.89, 3.1.3.-). Catalysed by 5'-nucleotidase: nagD; 5'/3'-nucleotidase: surE; 5'-nucleotidase: ECO103_0512; 5'-deoxynucleotidase: yfbR (ECO103_2755); pyrimidine 5'-nucleotidase: yjjG; 5'-nucleotidase / UDP-sugar diphosphatase: ushA.
* Deoxyuridine => dUMP. ATP + Deoxyuridine <=> ADP + dUMP (R02099, EC 2.7.1.21). Catalysed by thymidine kinase: tdk (ECO103_1340).
* Deoxyuridine <=> Uracil. Deoxyuridine + Orthophosphate <=> Uracil + 2-Deoxy-D-ribose 1-phosphate (R02484, EC 2.4.2.3, 2.4.2.4). Catalysed by uridine phosphorylase: udp; thymidine phosphorylase: deoA (ECO103_5243).
* dTMP => Thymidine. dTMP + H2O <=> Thymidine + Orthophosphate (R01569, EC 3.1.3.5, 3.1.3.89, 3.1.3.-). Catalysed by 5'-nucleotidase: nagD; 5'/3'-nucleotidase: surE; 5'-nucleotidase: ECO103_0512; 5'-deoxynucleotidase: yfbR; pyrimidine 5'-nucleotidase: yjjG; 5'-nucleotidase / UDP-sugar diphosphatase: ushA.
* Thymidine => dTMP. ATP + Thymidine <=> ADP + dTMP (R01567, EC 2.7.1.21). Catalysed by thymidine kinase: tdk.
* dTMP => Thymine. dTMP + H2O <=> Thymine + 2-Deoxy-D-ribose 1-phosphate (R12956, EC 3.2.2.10). Catalysed by pyrimidine/purine-5'-nucleotide nucleosidase: ygdH.
* Thymidine <=> Thymine + 2-Deoxy-D-ribose 1-phosphate. Thymidine + Orthophosphate <=> Thymine + 2-Deoxy-D-ribose 1-phosphate (R01570, EC 2.4.2.2, 2.4.2.4). Catalysed by thymidine phosphorylase: deoA; purine/pyrimidine-nucleoside phosphorylase: yaiE.
* dTTP => dTMP. dTTP + H2O <=> dTMP + Diphosphate (R11323, EC 3.6.1.9, 3.6.1.-). Catalysed by nucleoside triphosphate diphosphatase: mazG (ECO103_3324); nucleoside triphosphate pyrophosphatase: yhdE (ECO103_3988).
* Ureidoacrylate => Aminoacrylate + Carbamate. Ureidoacrylate + H2O <=> Aminoacrylate + Carbamate (R09980, EC 3.5.1.110). Catalysed by ureidoacrylate peracid hydrolase: ycdL.
* UTP => UMP. UTP + H2O <=> UMP + Diphosphate (R00662, EC 3.6.1.9, 3.6.1.-). Catalysed by nucleoside triphosphate diphosphatase: mazG; nucleoside triphosphate pyrophosphatase: yhdE; UTP pyrophosphatase: ygjP (ECO103_3830).
* UTP => dUTP. UTP + Formate <=> dUTP + CO2 + H2O (R11635, EC 1.1.98.6). Catalysed by ribonucleoside-triphosphate reductase (formate): nrdD (ECO103_5034).
* CTP => CMP. CTP + H2O <=> CMP + Diphosphate (R00515, EC 3.6.1.65, 3.6.1.9, 3.6.1.-). Catalysed by nucleoside triphosphate diphosphatase: mazG; nucleoside triphosphate pyrophosphatase: yhdE; (d)CTP diphosphatase: nudG (ECO103_1952).
* CMP => Cytosine. CMP + H2O <=> Cytosine + D-Ribose 5-phosphate (R00510, EC 3.2.2.10). Catalysed by pyrimidine/purine-5'-nucleotide nucleosidase: ygdH.
* Cytosine => Uracil. Cytosine + H2O <=> Uracil + Ammonia (R00974, EC 3.5.4.1). Catalysed by cytosine/creatinine deaminase: codA (ECO103_0319).
* Cytosine <=> Cytidine. Cytidine + Orthophosphate <=> Cytosine + alpha-D-Ribose 1-phosphate (R02296, EC 2.4.2.2). Catalysed by purine/pyrimidine-nucleoside phosphorylase: yaiE.
* Cytidine => CMP. ATP + Cytidine <=> ADP + CMP (R00513, EC 2.7.1.48). Catalysed by uridine kinase: udk.
* CMP => Cytidine. CMP + H2O <=> Cytidine + Orthophosphate (R00511, EC 3.1.3.5, 3.1.3.-). Catalysed by 5'-nucleotidase: nagD; 5'/3'-nucleotidase: surE; pyrimidine 5'-nucleotidase: yjjG; 5'-nucleotidase / UDP-sugar diphosphatase: ushA.
* Cytidine => CMP. UTP + Cytidine <=> UDP + CMP (R00516). Catalysed by uridine kinase: udk.
* CMP <=> CDP. ATP + CMP <=> ADP + CDP (R00512, EC 2.7.4.25). Catalysed by CMP/dCMP kinase: cmk (ECO103_0953).
* dCTP => dCMP. dCTP + H2O <=> dCMP + Diphosphate (R01668, EC 3.6.1.65). Catalysed by (d)CTP diphosphatase: nudG.
* dCMP => Deoxycytidine. dCMP + H2O <=> Deoxycytidine + Orthophosphate (R01664, EC 3.1.3.5, 3.1.3.89, 3.1.3.-). Catalysed by 5'-nucleotidase: nagD; 5'/3'-nucleotidase: surE; 5'-nucleotidase: ECO103_0512; 5'-deoxynucleotidase: yfbR; pyrimidine 5'-nucleotidase: yjjG; 5'-nucleotidase / UDP-sugar diphosphatase: ushA.
* dCMP <=> dCDP. ATP + dCMP <=> ADP + dCDP (R01665, EC 2.7.4.25). Catalysed by CMP/dCMP kinase: cmk.
* 2'-Deoxy-5-hydroxymethylcytidine-5'-diphosphate => 2'-Deoxy-5-hydroxymethylcytidine-5'-triphosphate. 2'-Deoxy-5-hydroxymethylcytidine-5'-diphosphate + ATP <=> 2'-Deoxy-5-hydroxymethylcytidine-5'-triphosphate + ADP (R00139, EC 2.7.4.6). Catalysed by nucleoside-diphosphate kinase: ndk.
* Deoxycytidine => Deoxyuridine. Deoxycytidine + H2O <=> Deoxyuridine + Ammonia (R02485, EC 3.5.4.5). Catalysed by cytidine deaminase: cdd (ECO103_2618).
* dCTP => dUTP. dCTP + H2O <=> dUTP + Ammonia (R02325, EC 3.5.4.13). Catalysed by dCTP deaminase: dcd (ECO103_2544).
* Cytidine => CMP. GTP + Cytidine <=> GDP + CMP (R00517, EC 2.7.1.48). Catalysed by uridine kinase: udk.
* Cytidine => CMP. dATP + Cytidine <=> dADP + CMP (R01548). Catalysed by uridine kinase: udk.
* Cytidine => Uridine. Cytidine + H2O <=> Uridine + Ammonia (R01878, EC 3.5.4.5). Catalysed by cytidine deaminase: cdd.
* Cytidine => CMP. dGTP + Cytidine <=> dGDP + CMP (R02091). Catalysed by uridine kinase: udk.
* Cytidine => Cytosine. Cytidine + H2O <=> Cytosine + D-Ribose (R02137, EC 3.2.2.8). Catalysed by pyrimidine-specific ribonucleoside hydrolase: rihA; ribosylpyrimidine nucleosidase: rihB; non-specific riboncleoside hydrolase: rihC.
* Cytidine => CMP. dCTP + Cytidine <=> dCDP + CMP (R02371). Catalysed by uridine kinase: udk.
* Cytidine => CMP. dUTP + Cytidine <=> dUDP + CMP (R02372). Catalysed by uridine kinase: udk.
* CTP => dCTP. CTP + Formate <=> dCTP + CO2 + H2O (R11636, EC 1.1.98.6). Catalysed by ribonucleoside-triphosphate reductase (formate): nrdD.
* 5-Methylcytosine => Thymine. 5-Methylcytosine + H2O <=> Thymine + Ammonia (R01411, EC 3.5.4.1). Catalysed by cytosine/creatinine deaminase: codA.
* Pseudouridine => Pseudouridine 5'-phosphate. ATP + Pseudouridine <=> ADP + Pseudouridine 5'-phosphate (R03315, EC 2.7.1.83). Catalysed by pseudouridine kinase: yeiC (ECO103_2641).
* 2',3'-Cyclic UMP => 3'-UMP. 2',3'-Cyclic UMP + H2O <=> 3'-UMP (R03538, EC 3.1.4.16). Catalysed by 2',3'-cyclic-nucleotide 2'-phosphodiesterase / 3'-nucleotidase: cpdB (ECO103_5012).
* 3'-UMP => Uridine. 3'-UMP + H2O <=> Uridine + Orthophosphate (R01877, EC 3.1.3.6). Catalysed by 2',3'-cyclic-nucleotide 2'-phosphodiesterase / 3'-nucleotidase: cpdB; 5'/3'-nucleotidase: surE.
* 2',3'-Cyclic CMP => 3'-CMP. 2',3'-Cyclic CMP + H2O <=> 3'-CMP (R03929, EC 3.1.4.16). Catalysed by 2',3'-cyclic-nucleotide 2'-phosphodiesterase / 3'-nucleotidase: cpdB.
* 3'-CMP => Cytidine. 3'-CMP + H2O <=> Cytidine + Orthophosphate (R02370, EC 3.1.3.6). Catalysed by 2',3'-cyclic-nucleotide 2'-phosphodiesterase / 3'-nucleotidase: cpdB; 5'/3'-nucleotidase: surE.

Compounds on the reference map, across all species:
UDP; DNA; RNA; CMP; CTP; L-Glutamine; UTP; Urea; beta-Alanine; UMP; Uracil; CDP; 5-Phospho-alpha-D-ribose 1-diphosphate; Carbamoyl phosphate; Thymine; Thymidine; 3-Oxopropanoate; dCMP; Orotate; Uridine; (S)-Dihydroorotate; dTDP; dTMP; dUMP; Cytosine; Malonate; 5,6-Dihydrouracil; N-Carbamoyl-L-aspartate; dCTP; dTTP; dUTP; Cytidine; Deoxyuridine; 2-Deoxy-D-ribose 1-phosphate; dCDP; Barbiturate; Deoxycytidine; 3',5'-Cyclic CMP; 3-Hydroxypropanoate; Orotidine 5'-phosphate; Pseudouridine 5'-phosphate; (R)-3-Amino-2-methylpropanoate; dUDP; 3'-UMP; Carbamate; Pseudouridine; Methylmalonate; 2',3'-Cyclic CMP; 2',3'-Cyclic UMP; 5-Methylcytosine; 3-Ureidopropionate; 5-Hydroxymethyldeoxycytidylate; 5-Methylbarbiturate; 3'-CMP; P1,P4-Bis(5'-uridyl) tetraphosphate; 2'-Deoxy-5-hydroxymethylcytidine-5'-diphosphate; 2'-Deoxy-5-hydroxymethylcytidine-5'-triphosphate; 3-Oxo-3-ureidopropanoate; (Z)-3-Ureidoacrylate peracid; (Z)-3-Peroxyaminoacrylate; Aminoacrylate; Ureidoacrylate; 3-Oxo-3-ureidoisobutyrate; (R)-5,6-Dihydrothymine; (R)-3-Ureidoisobutyrate; 3',5'-Cyclic UMP

The pathway described above: Pyrimidine metabolism - Escherichia coli O103:H2 12009 (EHEC)
KEGG pathway eoh00240
Class: Metabolism > Nucleotide metabolism

Modules complete in this genome:
* De novo pyrimidine biosynthesis, glutamine (+ PRPP) => UMP (M00051)
* Pyrimidine ribonucleotide biosynthesis, UMP => UDP/UTP,CDP/CTP (M00052)
* Deoxyribonucleotide biosynthesis, ADP/GDP/CDP/UDP => dATP/dGTP/dCTP/dUTP (M00053)
* Pyrimidine deoxyribonucleotide biosynthesis, UDP => dTTP (M00938)
* Pyrimidine degradation, uracil => 3-hydroxypropanoate (M00939)

Related pathways:
* Pentose phosphate pathway; Arginine biosynthesis; Alanine, aspartate and glutamate metabolism; Valine, leucine and isoleucine degradation; beta-Alanine metabolism
